Generated from BioCyc Pathway/Genome Database (eriwitt/HelpColForPTools): L-arginine biosynthesis II (acetyl cycle)
Organism: an organism or community that the file does not name
8 reactions and 5 genes.

1. Acetyl-CoA:L-glutamate N-acetyltransferase, EC 2.3.1.1
   L-glutamate + acetyl-CoA => H+ + N-acetyl-L-glutamate + coenzyme A  (CCO-CYTOSOL)
   Genes: Swol_2290

2. ATP:N-acetyl-L-glutamate 5-phosphotransferase, EC 2.7.2.8
   N-acetyl-L-glutamate + ATP => N-acetylglutamyl-phosphate + ADP  (CCO-CYTOSOL)
   Genes: Swol_2289

3. N-Acetyl-L-glutamate-5-semialdehyde:NADP+ 5-oxidoreductase, EC 1.2.1.38
   H+ + N-acetylglutamyl-phosphate + NADPH => N-acetyl-L-glutamate 5-semialdehyde + NADP+ + phosphate  (CCO-CYTOSOL)
   Genes: Swol_2291

4. N2-Acetyl-L-ornithine:2-oxoglutarate aminotransferase, EC 2.6.1.11
   L-glutamate + N-acetyl-L-glutamate 5-semialdehyde => N-acetyl-L-ornithine + 2-oxoglutarate  (CCO-CYTOSOL)
   Genes: Swol_2288

5. N2-Acetyl-L-ornithine:L-glutamate N-acetyltransferase, EC 2.3.1.35
   L-glutamate + N-acetyl-L-ornithine => N-acetyl-L-glutamate + L-ornithine  (CCO-CYTOSOL)
   Genes: Swol_2290

6. Carbamoyl-phosphate:L-ornithine carbamoyltransferase, EC 2.1.3.3
   L-ornithine + carbamoyl phosphate => H+ + L-citrulline + phosphate  (CCO-CYTOSOL)
   Genes: Swol_2287

7. L-Citrulline:L-aspartate ligase (AMP-forming), EC 6.3.4.5
   L-aspartate + L-citrulline + ATP => H+ + L-arginino-succinate + diphosphate + AMP  (CCO-CYTOSOL)

8. N-(L-Argininosuccinate) arginie-lyase, EC 4.3.2.1
   L-arginino-succinate => L-arginine + fumarate  (CCO-CYTOSOL)